Lightreactions in an organism or community that the file does not name (part 7 of 14)
Subsystem of Model Exported from COBRA Toolbox (emilpaulitz/PCM), a genome-scale metabolic model of an organism or community that the file does not name. It holds 7 reactions and 120 genes.

(continued) ATIshikawa_CG10300 and ATIshikawa_CG11170 and ATIshikawa_CG11180 and ATIshikawa_CG11190 and ATIshikawa_1G15610 and ATIshikawa_1G42930 and ATIshikawa_1G60460 and ATIshikawa_1G71010 and ATIshikawa_2G14360 and ATIshikawa_2G29790 and ATIshikawa_3G30240 and ATIshikawa_4G14180 and ATIshikawa_5G64990 and AtCg00070 and AtCg00080 and AtCg00220 and AtCg00300 and AtCg00550 and AtCg00560 and AtCg00570 and AtCg00690 and AtCg00700) or (ATIshikawa_CG10010 and ATIshikawa_CG10200 and ATIshikawa_CG10210 and ATIshikawa_CG11170 and ATIshikawa_CG11190 and ATIshikawa_CG11340 and ATIshikawa_1G15610 and ATIshikawa_1G42930 and ATIshikawa_1G60460 and ATIshikawa_1G71010 and ATIshikawa_2G14360 and ATIshikawa_2G29790 and ATIshikawa_3G30240 and ATIshikawa_4G14180 and ATIshikawa_5G64990 and AtCg00070 and AtCg00080 and AtCg00220 and AtCg00300 and AtCg00550 and AtCg00560 and AtCg00570 and AtCg00690 and AtCg00700) or (ATIshikawa_CG10010 and ATIshikawa_CG10200 and ATIshikawa_CG10210 and ATIshikawa_CG11170 and ATIshikawa_CG11180 and ATIshikawa_CG11350 and ATIshikawa_1G15610 and ATIshikawa_1G42930 and ATIshikawa_1G60460 and ATIshikawa_1G71010 and ATIshikawa_2G14360 and ATIshikawa_2G29790 and ATIshikawa_3G30240 and ATIshikawa_4G14180 and ATIshikawa_5G64990 and AtCg00070 and AtCg00080 and AtCg00220 and AtCg00300 and AtCg00550 and AtCg00560 and AtCg00570 and AtCg00690 and AtCg00700) or (ATIshikawa_CG10140 and ATIshikawa_CG10200 and ATIshikawa_CG10210 and ATIshikawa_CG11170 and ATIshikawa_CG11180 and ATIshikawa_CG11190 and ATIshikawa_1G15610 and ATIshikawa_1G42930 and ATIshikawa_1G60460 and ATIshikawa_1G71010 and ATIshikawa_2G14360 and ATIshikawa_2G29790 and ATIshikawa_3G30240 and ATIshikawa_4G14180 and ATIshikawa_5G64990 and AtCg00070 and AtCg00080 and AtCg00220 and AtCg00300 and AtCg00550 and AtCg00560 and AtCg00570 and AtCg00690 and AtCg00700) or (ATIshikawa_CG10010 and ATIshikawa_CG10200 and ATIshikawa_CG10300 and ATIshikawa_CG11170 and ATIshikawa_CG11180 and ATIshikawa_CG11190 and ATIshikawa_1G15610 and ATIshikawa_1G42930 and ATIshikawa_1G60460 and ATIshikawa_1G71010 and ATIshikawa_2G14360 and ATIshikawa_2G29790 and ATIshikawa_3G30240 and ATIshikawa_4G14180 and ATIshikawa_5G64990 and AtCg00070 and AtCg00080 and AtCg00220 and AtCg00300 and AtCg00550 and AtCg00560 and AtCg00570 and AtCg00690 and AtCg00700) or (ATIshikawa_CG10010 and ATIshikawa_CG10200 and ATIshikawa_CG10210 and ATIshikawa_CG11170 and ATIshikawa_CG11180 and ATIshikawa_CG11190 and ATIshikawa_1G15610 and ATIshikawa_1G42930 and ATIshikawa_1G60460 and ATIshikawa_1G71010 and ATIshikawa_2G14360 and ATIshikawa_2G29790 and ATIshikawa_3G30240 and ATIshikawa_4G14180 and ATIshikawa_5G64990 and AtCg00070 and AtCg00080 and AtCg00220 and AtCg00300 and AtCg00550 and AtCg00560 and AtCg00570 and AtCg00690 and AtCg00700) or (ATIshikawa_CG10200 and ATIshikawa_CG10250 and ATIshikawa_CG10790 and ATIshikawa_CG11170 and ATIshikawa_CG11460 and ATIshikawa_CG11470 and ATIshikawa_1G15610 and ATIshikawa_1G42930 and ATIshikawa_1G60460 and ATIshikawa_1G71010 and ATIshikawa_2G14360 and ATIshikawa_2G29790 and ATIshikawa_3G30240 and ATIshikawa_3G46160 and ATIshikawa_4G28850 and AtCg00070 and AtCg00080 and AtCg00220 and AtCg00300 and AtCg00550 and AtCg00560 and AtCg00570 and AtCg00690 and AtCg00700) or (ATIshikawa_CG10140 and ATIshikawa_CG10200 and ATIshikawa_CG10790 and ATIshikawa_CG11170 and ATIshikawa_CG11460 and ATIshikawa_CG11470 and ATIshikawa_1G15610 and ATIshikawa_1G42930 and ATIshikawa_1G60460 and ATIshikawa_1G71010 and ATIshikawa_2G14360 and ATIshikawa_2G29790 and ATIshikawa_3G30240 and ATIshikawa_3G46160 and ATIshikawa_4G28850 and AtCg00070 and AtCg00080 and AtCg00220 and AtCg00300 and AtCg00550 and AtCg00560 and AtCg00570 and AtCg00690 and AtCg00700) or (ATIshikawa_CG10200 and ATIshikawa_CG10250 and ATIshikawa_CG10790 and ATIshikawa_CG11170 and ATIshikawa_CG11350 and ATIshikawa_CG11460 and ATIshikawa_1G15610 and ATIshikawa_1G42930 and ATIshikawa_1G60460 and ATIshikawa_1G71010 and ATIshikawa_2G14360 and ATIshikawa_2G29790 and ATIshikawa_3G30240 and ATIshikawa_3G46160 and ATIshikawa_4G28850 and AtCg00070 and AtCg00080 and AtCg00220 and AtCg00300 and AtCg00550 and AtCg00560 and AtCg00570 and AtCg00690 and AtCg00700) or (ATIshikawa_CG10200 and ATIshikawa_CG10250 and ATIshikawa_CG10790 and ATIshikawa_CG11170 and ATIshikawa_CG11340 and ATIshikawa_CG11470 and ATIshikawa_1G15610 and ATIshikawa_1G42930 and ATIshikawa_1G60460 and ATIshikawa_1G71010 and ATIshikawa_2G14360 and ATIshikawa_2G29790 and ATIshikawa_3G30240 and ATIshikawa_3G46160 and ATIshikawa_4G28850 and AtCg00070 and AtCg00080 and AtCg00220 and AtCg00300 and AtCg00550 and AtCg00560 and AtCg00570 and AtCg00690 and AtCg00700) or (ATIshikawa_CG10200 and ATIshikawa_CG10250 and ATIshikawa_CG10640 and ATIshikawa_CG11170 and ATIshikawa_CG11460 and ATIshikawa_CG11470 and ATIshikawa_1G15610 and ATIshikawa_1G42930 and ATIshikawa_1G60460 and ATIshikawa_1G71010 and ATIshikawa_2G14360 and ATIshikawa_2G29790 and ATIshikawa_3G30240 and ATIshikawa_3G46160 and ATIshikawa_4G28850 and AtCg00070 and AtCg00080 and AtCg00220 and AtCg00300 and AtCg00550 and AtCg00560 and AtCg00570 and AtCg00690 and AtCg00700) or (ATIshikawa_CG10140 and ATIshikawa_CG10200 and ATIshikawa_CG10790 and ATIshikawa_CG11170 and ATIshikawa_CG11350 and ATIshikawa_CG11460 and ATIshikawa_1G15610 and ATIshikawa_1G42930 and ATIshikawa_1G60460 and ATIshikawa_1G71010 and ATIshikawa_2G14360 and ATIshikawa_2G29790 and ATIshikawa_3G30240 and ATIshikawa_3G46160 and ATIshikawa_4G28850 and AtCg00070 and AtCg00080 and AtCg00220 and AtCg00300 and AtCg00550 and AtCg00560 and AtCg00570 and AtCg00690 and AtCg00700) or (ATIshikawa_CG10140 and ATIshikawa_CG10200 and ATIshikawa_CG10790 and ATIshikawa_CG11170 and ATIshikawa_CG11340 and ATIshikawa_CG11470 and ATIshikawa_1G15610 and ATIshikawa_1G42930 and ATIshikawa_1G60460 and ATIshikawa_1G71010 and ATIshikawa_2G14360 and ATIshikawa_2G29790 and ATIshikawa_3G30240 and ATIshikawa_3G46160 and ATIshikawa_4G28850 and AtCg00070 and AtCg00080 and AtCg00220 and AtCg00300 and AtCg00550 and AtCg00560 and AtCg00570 and AtCg00690 and AtCg00700) or (ATIshikawa_CG10200 and ATIshikawa_CG10250 and ATIshikawa_CG10790 and ATIshikawa_CG11170 and ATIshikawa_CG11340 and ATIshikawa_CG11350 and ATIshikawa_1G15610 and ATIshikawa_1G42930 and ATIshikawa_1G60460 and ATIshikawa_1G71010 and ATIshikawa_2G14360 and ATIshikawa_2G29790 and ATIshikawa_3G30240 and ATIshikawa_3G46160 and ATIshikawa_4G28850 and AtCg00070 and AtCg00080 and AtCg00220 and AtCg00300 and AtCg00550 and AtCg00560 and AtCg00570 and AtCg00690 and AtCg00700) or (ATIshikawa_CG10010 and ATIshikawa_CG10200 and ATIshikawa_CG10790 and ATIshikawa_CG11170 and ATIshikawa_CG11460 and ATIshikawa_CG11470 and ATIshikawa_1G15610 and ATIshikawa_1G42930 and ATIshikawa_1G60460 and ATIshikawa_1G71010 and ATIshikawa_2G14360 and ATIshikawa_2G29790 and ATIshikawa_3G30240 and ATIshikawa_3G46160 and ATIshikawa_4G28850 and AtCg00070 and AtCg00080 and AtCg00220 and AtCg00300 and AtCg00550 and AtCg00560 and AtCg00570 and AtCg00690 and AtCg00700) or (ATIshikawa_CG10140 and ATIshikawa_CG10200 and ATIshikawa_CG10640 and ATIshikawa_CG11170 and ATIshikawa_CG11460 and ATIshikawa_CG11470 and ATIshikawa_1G15610 and ATIshikawa_1G42930 and ATIshikawa_1G60460 and ATIshikawa_1G71010 and ATIshikawa_2G14360 and ATIshikawa_2G29790 and ATIshikawa_3G30240 and ATIshikawa_3G46160 and ATIshikawa_4G28850 and AtCg00070 and AtCg00080 and AtCg00220 and AtCg00300 and AtCg00550 and AtCg00560 and AtCg00570 and AtCg00690 and AtCg00700) or (ATIshikawa_CG10200 and ATIshikawa_CG10250 and ATIshikawa_CG10640 and ATIshikawa_CG11170 and ATIshikawa_CG11350 and ATIshikawa_CG11460 and ATIshikawa_1G15610 and ATIshikawa_1G42930 and ATIshikawa_1G60460 and ATIshikawa_1G71010 and ATIshikawa_2G14360 and ATIshikawa_2G29790 and ATIshikawa_3G30240 and ATIshikawa_3G46160 and ATIshikawa_4G28850 and AtCg00070 and AtCg00080 and AtCg00220 and AtCg00300 and AtCg00550 and AtCg00560 and AtCg00570 and AtCg00690 and AtCg00700) or (ATIshikawa_CG10200 and ATIshikawa_CG10250 and ATIshikawa_CG10640 and ATIshikawa_CG11170 and ATIshikawa_CG11340 and ATIshikawa_CG11470 and ATIshikawa_1G15610 and ATIshikawa_1G42930 and ATIshikawa_1G60460 and ATIshikawa_1G71010 and ATIshikawa_2G14360 and ATIshikawa_2G29790 and ATIshikawa_3G30240 and ATIshikawa_3G46160 and ATIshikawa_4G28850 and AtCg00070 and AtCg00080 and AtCg00220 and AtCg00300 and AtCg00550 and AtCg00560 and AtCg00570 and AtCg00690 and AtCg00700) or (ATIshikawa_CG10200 and ATIshikawa_CG10250 and ATIshikawa_CG10790 and ATIshikawa_CG11170 and ATIshikawa_CG11190 and ATIshikawa_CG11460 and ATIshikawa_1G15610 and ATIshikawa_1G42930 and ATIshikawa_1G60460 and ATIshikawa_1G71010 and ATIshikawa_2G14360 and ATIshikawa_2G29790 and ATIshikawa_3G30240 and ATIshikawa_3G46160 and ATIshikawa_4G28850 and AtCg00070 and AtCg00080 and AtCg00220 and AtCg00300 and AtCg00550 and AtCg00560 and AtCg00570 and AtCg00690 and AtCg00700) or (ATIshikawa_CG10200 and ATIshikawa_CG10250 and ATIshikawa_CG10790 and ATIshikawa_CG11170 and ATIshikawa_CG11180 and ATIshikawa_CG11470 and ATIshikawa_1G15610 and ATIshikawa_1G42930 and ATIshikawa_1G60460 and ATIshikawa_1G71010 and ATIshikawa_2G14360 and ATIshikawa_2G29790 and ATIshikawa_3G30240 and ATIshikawa_3G46160 and ATIshikawa_4G28850 and AtCg00070 and AtCg00080 and AtCg00220 and AtCg00300 and AtCg00550 and AtCg00560 and AtCg00570 and AtCg00690 and AtCg00700) or (ATIshikawa_CG10200 and ATIshikawa_CG10250 and ATIshikawa_CG10510 and ATIshikawa_CG11170 and ATIshikawa_CG11460 and ATIshikawa_CG11470 and ATIshikawa_1G15610 and ATIshikawa_1G42930 and ATIshikawa_1G60460 and ATIshikawa_1G71010 and ATIshikawa_2G14360 and ATIshikawa_2G29790 and ATIshikawa_3G30240 and ATIshikawa_3G46160 and ATIshikawa_4G28850 and AtCg00070 and AtCg00080 and AtCg00220 and AtCg00300 and AtCg00550 and AtCg00560 and AtCg00570 and AtCg00690 and AtCg00700) or (ATIshikawa_CG10200 and ATIshikawa_CG10250 and ATIshikawa_CG10440 and ATIshikawa_CG11170 and ATIshikawa_CG11460 and ATIshikawa_CG11470 and ATIshikawa_1G15610 and ATIshikawa_1G42930 and ATIshikawa_1G60460 and ATIshikawa_1G71010 and ATIshikawa_2G14360 and ATIshikawa_2G29790 and ATIshikawa_3G30240 and ATIshikawa_3G46160 and ATIshikawa_4G28850 and AtCg00070 and AtCg00080 and AtCg00220 and AtCg00300 and AtCg00550 and AtCg00560 and AtCg00570 and AtCg00690 and AtCg00700) or (ATIshikawa_CG10140 and ATIshikawa_CG10200 and ATIshikawa_CG10790 and ATIshikawa_CG11170 and ATIshikawa_CG11340 and ATIshikawa_CG11350 and ATIshikawa_1G15610 and ATIshikawa_1G42930 and ATIshikawa_1G60460 and ATIshikawa_1G71010 and ATIshikawa_2G14360 and ATIshikawa_2G29790 and ATIshikawa_3G30240 and ATIshikawa_3G46160 and ATIshikawa_4G28850 and AtCg00070 and AtCg00080 and AtCg00220 and AtCg00300 and AtCg00550 and AtCg00560 and AtCg00570 and AtCg00690 and AtCg00700) or (ATIshikawa_CG10010 and ATIshikawa_CG10200 and ATIshikawa_CG10790 and ATIshikawa_CG11170 and ATIshikawa_CG11350 and ATIshikawa_CG11460 and ATIshikawa_1G15610 and ATIshikawa_1G42930 and ATIshikawa_1G60460 and ATIshikawa_1G71010 and ATIshikawa_2G14360 and ATIshikawa_2G29790 and ATIshikawa_3G30240 and ATIshikawa_3G46160 and ATIshikawa_4G28850 and AtCg00070 and AtCg00080 and AtCg00220 and AtCg00300 and AtCg00550 and AtCg00560 and AtCg00570 and AtCg00690 and AtCg00700) or (ATIshikawa_CG10010 and ATIshikawa_CG10200 and ATIshikawa_CG10790 and ATIshikawa_CG11170 and ATIshikawa_CG11340 and ATIshikawa_CG11470 and ATIshikawa_1G15610 and ATIshikawa_1G42930 and ATIshikawa_1G60460 and ATIshikawa_1G71010 and ATIshikawa_2G14360 and ATIshikawa_2G29790 and ATIshikawa_3G30240 and ATIshikawa_3G46160 and ATIshikawa_4G28850 and AtCg00070 and AtCg00080 and AtCg00220 and AtCg00300 and AtCg00550 and AtCg00560 and AtCg00570 and AtCg00690 and AtCg00700) or (ATIshikawa_CG10140 and ATIshikawa_CG10200 and ATIshikawa_CG10640 and ATIshikawa_CG11170 and ATIshikawa_CG11350 and ATIshikawa_CG11460 and ATIshikawa_1G15610 and ATIshikawa_1G42930 and ATIshikawa_1G60460 and ATIshikawa_1G71010 and ATIshikawa_2G14360 and ATIshikawa_2G29790 and ATIshikawa_3G30240 and ATIshikawa_3G46160 and ATIshikawa_4G28850 and AtCg00070 and AtCg00080 and AtCg00220 and AtCg00300 and AtCg00550 and AtCg00560 and AtCg00570 and AtCg00690 and AtCg00700) or (ATIshikawa_CG10140 and ATIshikawa_CG10200 and ATIshikawa_CG10640 and ATIshikawa_CG11170 and ATIshikawa_CG11340 and ATIshikawa_CG11470 and ATIshikawa_1G15610 and ATIshikawa_1G42930 and ATIshikawa_1G60460 and ATIshikawa_1G71010 and ATIshikawa_2G14360 and ATIshikawa_2G29790 and ATIshikawa_3G30240 and ATIshikawa_3G46160 and ATIshikawa_4G28850 and AtCg00070 and AtCg00080 and AtCg00220 and AtCg00300 and AtCg00550 and AtCg00560 and AtCg00570 and AtCg00690 and AtCg00700) or (ATIshikawa_CG10200 and ATIshikawa_CG10250 and ATIshikawa_CG10640 and ATIshikawa_CG11170 and ATIshikawa_CG11340 and ATIshikawa_CG11350 and ATIshikawa_1G15610 and ATIshikawa_1G42930 and ATIshikawa_1G60460 and ATIshikawa_1G71010 and ATIshikawa_2G14360 and ATIshikawa_2G29790 and ATIshikawa_3G30240 and ATIshikawa_3G46160 and ATIshikawa_4G28850 and AtCg00070 and AtCg00080 and AtCg00220 and AtCg00300 and AtCg00550 and AtCg00560 and AtCg00570 and AtCg00690 and AtCg00700) or (ATIshikawa_CG10140 and ATIshikawa_CG10200 and ATIshikawa_CG10790 and ATIshikawa_CG11170 and ATIshikawa_CG11190 and ATIshikawa_CG11460 and ATIshikawa_1G15610 and ATIshikawa_1G42930 and ATIshikawa_1G60460 and ATIshikawa_1G71010 and ATIshikawa_2G14360 and ATIshikawa_2G29790 and ATIshikawa_3G30240 and ATIshikawa_3G46160 and ATIshikawa_4G28850 and AtCg00070 and AtCg00080 and AtCg00220 and AtCg00300 and AtCg00550 and AtCg00560 and AtCg00570 and AtCg00690 and AtCg00700) or (ATIshikawa_CG10140 and ATIshikawa_CG10200 and ATIshikawa_CG10790 and ATIshikawa_CG11170 and ATIshikawa_CG11180 and ATIshikawa_CG11470 and ATIshikawa_1G15610 and ATIshikawa_1G42930 and ATIshikawa_1G60460 and ATIshikawa_1G71010 and ATIshikawa_2G14360 and ATIshikawa_2G29790 and ATIshikawa_3G30240 and ATIshikawa_3G46160 and ATIshikawa_4G28850 and AtCg00070 and AtCg00080 and AtCg00220 and AtCg00300 and AtCg00550 and AtCg00560 and AtCg00570 and AtCg00690 and AtCg00700) or (ATIshikawa_CG10140 and ATIshikawa_CG10200 and ATIshikawa_CG10510 and ATIshikawa_CG11170 and ATIshikawa_CG11460 and ATIshikawa_CG11470 and ATIshikawa_1G15610 and ATIshikawa_1G42930 and ATIshikawa_1G60460 and ATIshikawa_1G71010 and ATIshikawa_2G14360 and ATIshikawa_2G29790 and ATIshikawa_3G30240 and ATIshikawa_3G46160 and ATIshikawa_4G28850 and AtCg00070 and AtCg00080 and AtCg00220 and AtCg00300 and AtCg00550 and AtCg00560 and AtCg00570 and AtCg00690 and AtCg00700) or (ATIshikawa_CG10010 and ATIshikawa_CG10200 and ATIshikawa_CG10640 and ATIshikawa_CG11170 and ATIshikawa_CG11460 and ATIshikawa_CG11470 and ATIshikawa_1G15610 and ATIshikawa_1G42930 and ATIshikawa_1G60460 and ATIshikawa_1G71010 and ATIshikawa_2G14360 and ATIshikawa_2G29790 and ATIshikawa_3G30240 and ATIshikawa_3G46160 and ATIshikawa_4G28850 and AtCg00070 and AtCg00080 and AtCg00220 and AtCg00300 and AtCg00550 and AtCg00560 and AtCg00570 and AtCg00690 and AtCg00700) or (ATIshikawa_CG10200 and ATIshikawa_CG10250 and ATIshikawa_CG10790 and ATIshikawa_CG11170 and ATIshikawa_CG11190 and ATIshikawa_CG11340 and ATIshikawa_1G15610 and ATIshikawa_1G42930 and ATIshikawa_1G60460 and ATIshikawa_1G71010 and ATIshikawa_2G14360 and ATIshikawa_2G29790 and ATIshikawa_3G30240 and ATIshikawa_3G46160 and ATIshikawa_4G28850 and AtCg00070 and AtCg00080 and AtCg00220 and AtCg00300 and AtCg00550 and AtCg00560 and AtCg00570 and AtCg00690 and AtCg00700) or (ATIshikawa_CG10200 and ATIshikawa_CG10250 and ATIshikawa_CG10790 and ATIshikawa_CG11170 and ATIshikawa_CG11180 and ATIshikawa_CG11350 and ATIshikawa_1G15610 and ATIshikawa_1G42930 and ATIshikawa_1G60460 and ATIshikawa_1G71010 and ATIshikawa_2G14360 and ATIshikawa_2G29790 and ATIshikawa_3G30240 and ATIshikawa_3G46160 and ATIshikawa_4G28850 and AtCg00070 and AtCg00080 and AtCg00220 and AtCg00300 and AtCg00550 and AtCg00560 and AtCg00570 and AtCg00690 and AtCg00700) or (ATIshikawa_CG10200 and ATIshikawa_CG10250 and ATIshikawa_CG10510 and ATIshikawa_CG11170 and ATIshikawa_CG11350 and ATIshikawa_CG11460 and ATIshikawa_1G15610 and ATIshikawa_1G42930 and ATIshikawa_1G60460 and ATIshikawa_1G71010 and ATIshikawa_2G14360 and ATIshikawa_2G29790 and ATIshikawa_3G30240 and ATIshikawa_3G46160 and ATIshikawa_4G28850 and AtCg00070 and AtCg00080 and AtCg00220 and AtCg00300 and AtCg00550 and AtCg00560 and AtCg00570 and AtCg00690 and AtCg00700) or (ATIshikawa_CG10200 and ATIshikawa_CG10250 and ATIshikawa_CG10510 and ATIshikawa_CG11170 and ATIshikawa_CG11340 and ATIshikawa_CG11470 and ATIshikawa_1G15610 and ATIshikawa_1G42930 and ATIshikawa_1G60460 and ATIshikawa_1G71010 and ATIshikawa_2G14360 and ATIshikawa_2G29790 and ATIshikawa_3G30240 and ATIshikawa_3G46160 and ATIshikawa_4G28850 and AtCg00070 and AtCg00080 and AtCg00220 and AtCg00300 and AtCg00550 and AtCg00560 and AtCg00570 and AtCg00690 and AtCg00700) or (ATIshikawa_CG10200 and ATIshikawa_CG10250 and ATIshikawa_CG10640 and ATIshikawa_CG11170 and ATIshikawa_CG11190 and ATIshikawa_CG11460 and ATIshikawa_1G15610 and ATIshikawa_1G42930 and ATIshikawa_1G60460 and ATIshikawa_1G71010 and ATIshikawa_2G14360 and ATIshikawa_2G29790 and ATIshikawa_3G30240 and ATIshikawa_3G46160 and ATIshikawa_4G28850 and AtCg00070 and AtCg00080 and AtCg00220 and AtCg00300 and AtCg00550 and AtCg00560 and AtCg00570 and AtCg00690 and AtCg00700) or (ATIshikawa_CG10200 and ATIshikawa_CG10250 and ATIshikawa_CG10640 and ATIshikawa_CG11170 and ATIshikawa_CG11180 and ATIshikawa_CG11470 and ATIshikawa_1G15610 and ATIshikawa_1G42930 and ATIshikawa_1G60460 and ATIshikawa_1G71010 and ATIshikawa_2G14360 and ATIshikawa_2G29790 and ATIshikawa_3G30240 and ATIshikawa_3G46160 and ATIshikawa_4G28850 and AtCg00070 and AtCg00080 and AtCg00220 and AtCg00300 and AtCg00550 and AtCg00560 and AtCg00570 and AtCg00690 and AtCg00700) or (ATIshikawa_CG10140 and ATIshikawa_CG10200 and ATIshikawa_CG10440 and ATIshikawa_CG11170 and ATIshikawa_CG11460 and ATIshikawa_CG11470 and ATIshikawa_1G15610 and ATIshikawa_1G42930 and ATIshikawa_1G60460 and ATIshikawa_1G71010 and ATIshikawa_2G14360 and ATIshikawa_2G29790 and ATIshikawa_3G30240 and ATIshikawa_3G46160 and ATIshikawa_4G28850 and AtCg00070 and AtCg00080 and AtCg00220 and AtCg00300 and AtCg00550 and AtCg00560 and AtCg00570 and AtCg00690 and AtCg00700) or (ATIshikawa_CG10200 and ATIshikawa_CG10250 and ATIshikawa_CG10440 and ATIshikawa_CG11170 and ATIshikawa_CG11350 and ATIshikawa_CG11460 and ATIshikawa_1G15610 and ATIshikawa_1G42930 and ATIshikawa_1G60460 and ATIshikawa_1G71010 and ATIshikawa_2G14360 and ATIshikawa_2G29790 and ATIshikawa_3G30240 and ATIshikawa_3G46160 and ATIshikawa_4G28850 and AtCg00070 and AtCg00080 and AtCg00220 and AtCg00300 and AtCg00550 and AtCg00560 and AtCg00570 and AtCg00690 and AtCg00700) or (ATIshikawa_CG10200 and ATIshikawa_CG10250 and ATIshikawa_CG10440 and ATIshikawa_CG11170 and ATIshikawa_CG11340 and ATIshikawa_CG11470 and ATIshikawa_1G15610 and ATIshikawa_1G42930 and ATIshikawa_1G60460 and ATIshikawa_1G71010 and ATIshikawa_2G14360 and ATIshikawa_2G29790 and ATIshikawa_3G30240 and ATIshikawa_3G46160 and ATIshikawa_4G28850 and AtCg00070 and AtCg00080 and AtCg00220 and AtCg00300 and AtCg00550 and AtCg00560 and AtCg00570 and AtCg00690 and AtCg00700) or (ATIshikawa_CG10010 and ATIshikawa_CG10200 and ATIshikawa_CG10790 and ATIshikawa_CG11170 and ATIshikawa_CG11340 and ATIshikawa_CG11350 and ATIshikawa_1G15610 and ATIshikawa_1G42930 and ATIshikawa_1G60460 and ATIshikawa_1G71010 and ATIshikawa_2G14360 and ATIshikawa_2G29790 and ATIshikawa_3G30240 and ATIshikawa_3G46160 and ATIshikawa_4G28850 and AtCg00070 and AtCg00080 and AtCg00220 and AtCg00300 and AtCg00550 and AtCg00560 and AtCg00570 and AtCg00690 and AtCg00700) or (ATIshikawa_CG10200 and ATIshikawa_CG10250 and ATIshikawa_CG10300 and ATIshikawa_CG11170 and ATIshikawa_CG11460 and ATIshikawa_CG11470 and ATIshikawa_1G15610 and ATIshikawa_1G42930 and ATIshikawa_1G60460 and ATIshikawa_1G71010 and ATIshikawa_2G14360 and ATIshikawa_2G29790 and ATIshikawa_3G30240 and ATIshikawa_3G46160 and ATIshikawa_4G28850 and AtCg00070 and AtCg00080 and AtCg00220 and AtCg00300 and AtCg00550 and AtCg00560 and AtCg00570 and AtCg00690 and AtCg00700) or (ATIshikawa_CG10140 and ATIshikawa_CG10200 and ATIshikawa_CG10640 and ATIshikawa_CG11170 and ATIshikawa_CG11340 and ATIshikawa_CG11350 and ATIshikawa_1G15610 and ATIshikawa_1G42930 and ATIshikawa_1G60460 and ATIshikawa_1G71010 and ATIshikawa_2G14360 and ATIshikawa_2G29790 and ATIshikawa_3G30240 and ATIshikawa_3G46160 and ATIshikawa_4G28850 and AtCg00070 and AtCg00080 and AtCg00220 and AtCg00300 and AtCg00550 and AtCg00560 and AtCg00570 and AtCg00690 and AtCg00700) or (ATIshikawa_CG10140 and ATIshikawa_CG10200 and ATIshikawa_CG10790 and ATIshikawa_CG11170 and ATIshikawa_CG11190 and ATIshikawa_CG11340 and ATIshikawa_1G15610 and ATIshikawa_1G42930 and ATIshikawa_1G60460 and ATIshikawa_1G71010 and ATIshikawa_2G14360 and ATIshikawa_2G29790 and ATIshikawa_3G30240 and ATIshikawa_3G46160 and ATIshikawa_4G28850 and AtCg00070 and AtCg00080 and AtCg00220 and AtCg00300 and AtCg00550 and AtCg00560 and AtCg00570 and AtCg00690 and AtCg00700) or (ATIshikawa_CG10140 and ATIshikawa_CG10200 and ATIshikawa_CG10790 and ATIshikawa_CG11170 and ATIshikawa_CG11180 and ATIshikawa_CG11350 and ATIshikawa_1G15610 and ATIshikawa_1G42930 and ATIshikawa_1G60460 and ATIshikawa_1G71010 and ATIshikawa_2G14360 and ATIshikawa_2G29790 and ATIshikawa_3G30240 and ATIshikawa_3G46160 and ATIshikawa_4G28850 and AtCg00070 and AtCg00080 and AtCg00220 and AtCg00300 and AtCg00550 and AtCg00560 and AtCg00570 and AtCg00690 and AtCg00700) or (ATIshikawa_CG10140 and ATIshikawa_CG10200 and ATIshikawa_CG10510 and ATIshikawa_CG11170 and ATIshikawa_CG11350 and ATIshikawa_CG11460 and ATIshikawa_1G15610 and ATIshikawa_1G42930 and ATIshikawa_1G60460 and ATIshikawa_1G71010 and ATIshikawa_2G14360 and ATIshikawa_2G29790 and ATIshikawa_3G30240 and ATIshikawa_3G46160 and ATIshikawa_4G28850 and AtCg00070 and AtCg00080 and AtCg00220 and AtCg00300 and AtCg00550 and AtCg00560 and AtCg00570 and AtCg00690 and AtCg00700) or (ATIshikawa_CG10140 and ATIshikawa_CG10200 and ATIshikawa_CG10510 and ATIshikawa_CG11170 and ATIshikawa_CG11340 and ATIshikawa_CG11470 and ATIshikawa_1G15610 and ATIshikawa_1G42930 and ATIshikawa_1G60460 and ATIshikawa_1G71010 and ATIshikawa_2G14360 and ATIshikawa_2G29790 and ATIshikawa_3G30240 and ATIshikawa_3G46160 and ATIshikawa_4G28850 and AtCg00070 and AtCg00080 and AtCg00220 and AtCg00300 and AtCg00550 and AtCg00560 and AtCg00570 and AtCg00690 and AtCg00700) or (ATIshikawa_CG10010 and ATIshikawa_CG10200 and ATIshikawa_CG10640 and ATIshikawa_CG11170 and ATIshikawa_CG11350 and ATIshikawa_CG11460 and ATIshikawa_1G15610 and ATIshikawa_1G42930 and ATIshikawa_1G60460 and ATIshikawa_1G71010 and ATIshikawa_2G14360 and ATIshikawa_2G29790 and ATIshikawa_3G30240 and ATIshikawa_3G46160 and ATIshikawa_4G28850 and AtCg00070 and AtCg00080 and AtCg00220 and AtCg00300 and AtCg00550 and AtCg00560 and AtCg00570 and AtCg00690 and AtCg00700) or (ATIshikawa_CG10010 and ATIshikawa_CG10200 and ATIshikawa_CG10640 and ATIshikawa_CG11170 and ATIshikawa_CG11340 and ATIshikawa_CG11470 and ATIshikawa_1G15610 and ATIshikawa_1G42930 and ATIshikawa_1G60460 and ATIshikawa_1G71010 and ATIshikawa_2G14360 and ATIshikawa_2G29790 and ATIshikawa_3G30240 and ATIshikawa_3G46160 and ATIshikawa_4G28850 and AtCg00070 and AtCg00080 and AtCg00220 and AtCg00300 and AtCg00550 and AtCg00560 and AtCg00570 and AtCg00690 and AtCg00700) or (ATIshikawa_CG10200 and ATIshikawa_CG10250 and ATIshikawa_CG10510 and ATIshikawa_CG11170 and ATIshikawa_CG11340 and ATIshikawa_CG11350 and ATIshikawa_1G15610 and ATIshikawa_1G42930 and ATIshikawa_1G60460 and ATIshikawa_1G71010 and ATIshikawa_2G14360 and ATIshikawa_2G29790 and ATIshikawa_3G30240 and ATIshikawa_3G46160 and ATIshikawa_4G28850 and AtCg00070 and AtCg00080 and AtCg00220 and AtCg00300 and AtCg00550 and AtCg00560 and AtCg00570 and AtCg00690 and AtCg00700) or (ATIshikawa_CG10010 and ATIshikawa_CG10200 and ATIshikawa_CG10790 and ATIshikawa_CG11170 and ATIshikawa_CG11190 and ATIshikawa_CG11460 and ATIshikawa_1G15610 and ATIshikawa_1G42930 and ATIshikawa_1G60460 and ATIshikawa_1G71010 and ATIshikawa_2G14360 and ATIshikawa_2G29790 and ATIshikawa_3G30240 and ATIshikawa_3G46160 and ATIshikawa_4G28850 and AtCg00070 and AtCg00080 and AtCg00220 and AtCg00300 and AtCg00550 and AtCg00560 and AtCg00570 and AtCg00690 and AtCg00700) or (ATIshikawa_CG10010 and ATIshikawa_CG10200 and ATIshikawa_CG10790 and ATIshikawa_CG11170 and ATIshikawa_CG11180 and ATIshikawa_CG11470 and ATIshikawa_1G15610 and ATIshikawa_1G42930 and ATIshikawa_1G60460 and ATIshikawa_1G71010 and ATIshikawa_2G14360 and ATIshikawa_2G29790 and ATIshikawa_3G30240 and ATIshikawa_3G46160 and ATIshikawa_4G28850 and AtCg00070 and AtCg00080 and AtCg00220 and AtCg00300 and AtCg00550 and AtCg00560 and AtCg00570 and AtCg00690 and AtCg00700) or (ATIshikawa_CG10010 and ATIshikawa_CG10200 and ATIshikawa_CG10510 and ATIshikawa_CG11170 and ATIshikawa_CG11460 and ATIshikawa_CG11470 and ATIshikawa_1G15610 and ATIshikawa_1G42930 and ATIshikawa_1G60460 and ATIshikawa_1G71010 and ATIshikawa_2G14360 and ATIshikawa_2G29790 and ATIshikawa_3G30240 and ATIshikawa_3G46160 and ATIshikawa_4G28850 and AtCg00070 and AtCg00080 and AtCg00220 and AtCg00300 and AtCg00550 and AtCg00560 and AtCg00570 and AtCg00690 and AtCg00700) or (ATIshikawa_CG10140 and ATIshikawa_CG10200 and ATIshikawa_CG10640 and ATIshikawa_CG11170 and ATIshikawa_CG11190 and ATIshikawa_CG11460 and ATIshikawa_1G15610 and ATIshikawa_1G42930 and ATIshikawa_1G60460 and ATIshikawa_1G71010 and ATIshikawa_2G14360 and ATIshikawa_2G29790 and ATIshikawa_3G30240 and ATIshikawa_3G46160 and ATIshikawa_4G28850 and AtCg00070 and AtCg00080 and AtCg00220 and AtCg00300 and AtCg00550 and AtCg00560 and AtCg00570 and AtCg00690 and AtCg00700) or (ATIshikawa_CG10140 and ATIshikawa_CG10200 and ATIshikawa_CG10640 and ATIshikawa_CG11170 and ATIshikawa_CG11180 and ATIshikawa_CG11470 and ATIshikawa_1G15610 and ATIshikawa_1G42930 and ATIshikawa_1G60460 and ATIshikawa_1G71010 and ATIshikawa_2G14360 and ATIshikawa_2G29790 and ATIshikawa_3G30240 and ATIshikawa_3G46160 and ATIshikawa_4G28850 and AtCg00070 and AtCg00080 and AtCg00220 and AtCg00300 and AtCg00550 and AtCg00560 and AtCg00570 and AtCg00690 and AtCg00700) or (ATIshikawa_CG10200 and ATIshikawa_CG10250 and ATIshikawa_CG10640 and ATIshikawa_CG11170 and ATIshikawa_CG11190 and ATIshikawa_CG11340 and ATIshikawa_1G15610 and ATIshikawa_1G42930 and ATIshikawa_1G60460 and ATIshikawa_1G71010 and ATIshikawa_2G14360 and ATIshikawa_2G29790 and ATIshikawa_3G30240 and ATIshikawa_3G46160 and ATIshikawa_4G28850 and AtCg00070 and AtCg00080 and AtCg00220 and AtCg00300 and AtCg00550 and AtCg00560 and AtCg00570 and AtCg00690 and AtCg00700) or (ATIshikawa_CG10200 and ATIshikawa_CG10250 and ATIshikawa_CG10640 and ATIshikawa_CG11170 and ATIshikawa_CG11180 and ATIshikawa_CG11350 and ATIshikawa_1G15610 and ATIshikawa_1G42930 and ATIshikawa_1G60460 and ATIshikawa_1G71010 and ATIshikawa_2G14360 and ATIshikawa_2G29790 and ATIshikawa_3G30240 and ATIshikawa_3G46160 and ATIshikawa_4G28850 and AtCg00070 and AtCg00080 and AtCg00220 and AtCg00300 and AtCg00550 and AtCg00560 and AtCg00570 and AtCg00690 and AtCg00700) or (ATIshikawa_CG10200 and ATIshikawa_CG10250 and ATIshikawa_CG10790 and ATIshikawa_CG11170 and ATIshikawa_CG11180 and ATIshikawa_CG11190 and ATIshikawa_1G15610 and ATIshikawa_1G42930 and ATIshikawa_1G60460 and ATIshikawa_1G71010 and ATIshikawa_2G14360 and ATIshikawa_2G29790 and ATIshikawa_3G30240 and ATIshikawa_3G46160 and ATIshikawa_4G28850 and AtCg00070 and AtCg00080 and AtCg00220 and AtCg00300 and AtCg00550 and AtCg00560 and AtCg00570 and AtCg00690 and AtCg00700) or (ATIshikawa_CG10200 and ATIshikawa_CG10250 and ATIshikawa_CG10510 and ATIshikawa_CG11170 and ATIshikawa_CG11190 and ATIshikawa_CG11460 and ATIshikawa_1G15610 and ATIshikawa_1G42930 and ATIshikawa_1G60460 and ATIshikawa_1G71010 and ATIshikawa_2G14360 and ATIshikawa_2G29790 and ATIshikawa_3G30240 and ATIshikawa_3G46160 and ATIshikawa_4G28850 and AtCg00070 and AtCg00080 and AtCg00220 and AtCg00300 and AtCg00550 and AtCg00560 and AtCg00570 and AtCg00690 and AtCg00700) or (ATIshikawa_CG10200 and ATIshikawa_CG10250 and ATIshikawa_CG10510 and ATIshikawa_CG11170 and ATIshikawa_CG11180 and ATIshikawa_CG11470 and ATIshikawa_1G15610 and ATIshikawa_1G42930 and ATIshikawa_1G60460 and ATIshikawa_1G71010 and ATIshikawa_2G14360 and ATIshikawa_2G29790 and ATIshikawa_3G30240 and ATIshikawa_3G46160 and ATIshikawa_4G28850 and AtCg00070 and AtCg00080 and AtCg00220 and AtCg00300 and AtCg00550 and AtCg00560 and AtCg00570 and AtCg00690 and AtCg00700) or (ATIshikawa_CG10200 and ATIshikawa_CG10210 and ATIshikawa_CG10250 and ATIshikawa_CG11170 and ATIshikawa_CG11460 and ATIshikawa_CG11470 and ATIshikawa_1G15610 and ATIshikawa_1G42930 and ATIshikawa_1G60460 and ATIshikawa_1G71010 and ATIshikawa_2G14360 and ATIshikawa_2G29790 and ATIshikawa_3G30240 and ATIshikawa_3G46160 and ATIshikawa_4G28850 and AtCg00070 and AtCg00080 and AtCg00220 and AtCg00300 and AtCg00550 and AtCg00560 and AtCg00570 and AtCg00690 and AtCg00700) or (ATIshikawa_CG10140 and ATIshikawa_CG10200 and ATIshikawa_CG10440 and ATIshikawa_CG11170 and ATIshikawa_CG11350 and ATIshikawa_CG11460 and ATIshikawa_1G15610 and ATIshikawa_1G42930 and ATIshikawa_1G60460 and ATIshikawa_1G71010 and ATIshikawa_2G14360 and ATIshikawa_2G29790 and ATIshikawa_3G30240 and ATIshikawa_3G46160 and ATIshikawa_4G28850 and AtCg00070 and AtCg00080 and AtCg00220 and AtCg00300 and AtCg00550 and AtCg00560 and AtCg00570 and AtCg00690 and AtCg00700) or (ATIshikawa_CG10140 and ATIshikawa_CG10200 and ATIshikawa_CG10440 and ATIshikawa_CG11170 and ATIshikawa_CG11340 and ATIshikawa_CG11470 and ATIshikawa_1G15610 and ATIshikawa_1G42930 and ATIshikawa_1G60460 and ATIshikawa_1G71010 and ATIshikawa_2G14360 and ATIshikawa_2G29790 and ATIshikawa_3G30240